One subsystem of blankName (saracardoso/Metabolic_Models), a genome-scale metabolic model of Homo sapiens: 572 reactions and 55 genes (part 4 of 4).

- cerivastatin-M24 [endoplasmic reticulum] → cerivastatin-M24 [cytosol]. CRVSM24itr, no gene assigned. Closed in the default model.
- ATP [cytosol] + H2O [cytosol] + cerivastatin-M24 [cytosol] → ADP [cytosol] + H+ [cytosol] + Pi [cytosol] + cerivastatin-M24 [extracellular]. efflux of cerivastatin-M24 into bile, encoded by ABCG2. Closed in the default model.
- cerivastatin-M24 [cytosol] → cerivastatin-M24 [extracellular]. exit of cerivastatin-M24 into hepatic vein, no gene assigned. PMID 10976657. Closed in the default model.
- cerivastatin-M1 [cytosol] → cerivastatin-M1 [extracellular]. exit of cerivastatin-M1 into hepatic vein, no gene assigned. PMID 10976657. Closed in the default model.
- 2 H+ + NADPH + O2 + SAH + cerivastatin-M23 → H2O2 + NADP+ + SAM + cerivastatin-M24 in the endoplasmic reticulum. demethylation of cerivastatin-M23 to M24 in hepatocytes (EC 1.14.14.1, 1.14.13.-), encoded by CYP2C8 or CYP3A4. PMID 10976657, 12433802, 9172950, 10976657, 20739906, 9804052, 11129127. Closed in the default model.
- ATP [cytosol] + H2O [cytosol] + cerivastatin [extracellular] → ADP [cytosol] + H+ [cytosol] + Pi [cytosol] + cerivastatin [cytosol]. cerivastatin uptake by hepatocytes by active transport, no gene assigned. PMID 10976657. Closed in the default model.
- ATP [cytosol] + H2O [cytosol] + cerivastatin [cytosol] → ADP [cytosol] + H+ [cytosol] + Pi [cytosol] + cerivastatin [extracellular]. efflux of cerivastatin by P-gp or BCRP from the enterocytes into lumen (EC 3.6.3.44), encoded by ABCB1 or ABCG2. PMID 20103563. Closed in the default model.
- cerivastatin [extracellular] → cerivastatin [cytosol]. cerivastatin uptake by enterocytes, no gene assigned. PMID 10976657. Closed in the default model.
- cerivastatin [cytosol] → cerivastatin [endoplasmic reticulum]. CRVSitr, no gene assigned. Closed in the default model.
- 2 H+ + NADPH + O2 + SAH + cerivastatin → H2O2 + NADP+ + SAM + cerivastatin-M1 in the endoplasmic reticulum. demethylation of cerivastatin to M1 in hepatocytes (EC 1.14.14.1, 1.14.13.-), encoded by CYP2C8 or CYP3A4. PMID 12433802, 9172950, 10976657, 20739906, 9804052, 11129127. Closed in the default model.
- UDP-glucuronate + cerivastatin-M1 → H+ + UDP + cerivastatin-M1-glucuronide in the endoplasmic reticulum. glucuronidation of cerivastatin-M1 (EC 2.4.1.17), encoded by UGT1A1 or UGT1A3. PMID 9172950, 11950779, 15801541.
- H2O + cerivastatin-M1-glucuronide → glucuronate + cerivastatin-M1 in the endoplasmic reticulum. beta-glucuronidase of cerivastatin-M1-glucuronide to M1 form (EC 3.2.1.31), encoded by GUSB. PMID 9172950, 11950779, 15801541.
- SAM + cerivastatin-M1-glucuronide → glucuronate + H+ + SAH + cerivastatin-M22 in the endoplasmic reticulum. spontaneous conversion of glucuronide to cerivastatin-M22 in hepatocytes, no gene assigned. PMID 9172950, 11950779, 15801541. Closed in the default model.
- cerivastatin-M22 [endoplasmic reticulum] → cerivastatin-M22 [cytosol]. CRVSM22itr, no gene assigned. Closed in the default model.
- H+ + H2O + SAH + cerivastatin-M22 → SAM + cerivastatin-M1 in the cytosol. de-lactonization of cerivastatin-M22 to cerivastatin-M1 in hepatocytes, no gene assigned. PMID 9172950, 11950779, 15801541. Closed in the default model.
- ATP [cytosol] + H2O [cytosol] + cerivastatin-M1 [cytosol] → ADP [cytosol] + H+ [cytosol] + Pi [cytosol] + cerivastatin-M1 [extracellular]. efflux of cerivastatin-M1 into bile, encoded by ABCG2. Closed in the default model.
- H+ + NADPH + O2 + cerivastatin → H2O + NADP+ + cerivastatin-M23 in the endoplasmic reticulum. hydroxylation of cerivastatin to M23 in hepatocytes (EC 1.14.14.1), encoded by CYP2C8. PMID 12433802, 9172950, 10976657, 20739906, 9804052, 11129127. Closed in the default model.
- UDP-glucuronate + cerivastatin-M23 → H+ + UDP + cerivastatin-M23-glucuronide in the endoplasmic reticulum. glucuronidation of cerivastatin-M23 (EC 2.4.1.17), encoded by UGT1A1 or UGT1A3. PMID 9172950, 11950779, 15801541.
- H2O + cerivastatin-M23-glucuronide → glucuronate + cerivastatin-M23 in the endoplasmic reticulum. beta-glucuronidase of cerivastatin-M23-glucuronide to M23 form (EC 3.2.1.31), encoded by GUSB. PMID 9172950, 11950779, 15801541.
- SAM + cerivastatin-M23-glucuronide → glucuronate + H+ + SAH + cerivastatin-M31 in the endoplasmic reticulum. spontaneous conversion of glucuronide to cerivastatin-M31 in hepatocytes, no gene assigned. PMID 9172950, 11950779, 15801541. Closed in the default model.
- HCO3- [cytosol] + cerivastatin [extracellular] → HCO3- [extracellular] + cerivastatin [cytosol]. cerivastatin uptake by hepatocytes, encoded by SLCO1B1. Closed in the default model.
- cyclosporine [extracellular] → cyclosporine [cytosol]. uptake of cyclosporine by the enterocytes, no gene assigned. PMID 1540489. Closed in the default model.
- ATP [cytosol] + H2O [cytosol] + cyclosporine [cytosol] → ADP [cytosol] + H+ [cytosol] + Pi [cytosol] + cyclosporine [extracellular]. efflux of cyclosporine by P-gp from the enterocytes into lumen (EC 3.6.3.44), encoded by ABCB1. PMID 20103563. Closed in the default model.
- cyclosporine [cytosol] → cyclosporine [endoplasmic reticulum]. CSAitr, no gene assigned. Closed in the default model.
- CoA + H2O + NAD+ + fluvastatin → acetyl-CoA + H+ + H2O2 + NADH + deoxy-fluvastatin-dinor in the peroxisome. formation of deoxy-fluvastatin-dinor (EC 1.3.3.6, 4.2.1.17, 1.1.1.35, 2.3.1.16), encoded by ACAA1 or EHHADH or HSD17B4 or ACOX1. PMID 9804052, 8104114. Closed in the default model.
- 4 H+ + NADPH + O2 + 3 SAH + fluvastatin → H2O2 + NADP+ + 3 SAM + N-desisopropyl-fluvastatin in the endoplasmic reticulum. oxidation of fluvastatin to N-desisopropyl-fluvastatin in hepatocytes (EC 1.14.13.-), encoded by CYP2C9. PMID 10064574, 11368292, 8104114, 9804052. Closed in the default model.
- ATP [cytosol] + H2O [cytosol] + dehydro-gliclazide [cytosol] → ADP [cytosol] + H+ [cytosol] + Pi [cytosol] + dehydro-gliclazide [extracellular]. excretion of dehydro-gliclazide into bile, no gene assigned. PMID 1794262. Closed in the default model.
- NADP+ + Gliclazide → H+ + NADPH + dehydro-gliclazide in the cytosol. dehydrogenation of gliclazide to dehydro-gliclazide in hepatocytes, no gene assigned. PMID 8825191. Closed in the default model.
- dehydro-gliclazide [cytosol] → dehydro-gliclazide [extracellular]. excretion of dehydro-gliclazide into hepatic vein, no gene assigned. PMID 8825191. Closed in the default model.
- 6 H+ + NADPH + 5 SAH + pravastatin → 2 H2O + NADP+ + 5 SAM + desacyl dehydro-pravastatin in the endoplasmic reticulum. oxidation of pravastatin to desacyl pravastatin in hepatocytes (EC 1.14.13.-), encoded by CYP3A4. PMID 9929499, 1680649, 9804052, 11192474. Closed in the default model.
- desacyl dehydro-pravastatin [endoplasmic reticulum] → desacyl dehydro-pravastatin [cytosol]. DSPVSitr, no gene assigned. Closed in the default model.
- ATP [cytosol] + H2O [cytosol] + desacyl dehydro-pravastatin [cytosol] → ADP [cytosol] + H+ [cytosol] + Pi [cytosol] + desacyl dehydro-pravastatin [extracellular]. efflux of desacyl dehydro-pravastatin into bile, encoded by ABCC2 or ABCB11 or ABCG2. PMID 16714062, 17177112. Closed in the default model.
- desacyl dehydro-pravastatin [cytosol] → desacyl dehydro-pravastatin [extracellular]. exit of desacyl dehydro-pravastatin into hepatic vein, no gene assigned. PMID 1680649, 11192473, 9804052, 16714062, 18563955. Closed in the default model.
- 3 H+ + O2 + 3 SAH + Tacrolimus → 3 SAM + 31-O-Desmethyl,19-Hydroxy,37, 39-Epoxy-tacrolimus in the endoplasmic reticulum. formation of epoxy derivative of tacrolimus in hepatocytes, no gene assigned. PMID 12190331, 7536652, 17965516, 16501005. Closed in the default model.
- UDP-glucuronate + fluvastatin → H+ + UDP + fluvstatin-glucuronide in the endoplasmic reticulum. glucuronidation of fluvastatin, no gene assigned. PMID 15801541, 11950779, 8104114. Closed in the default model.
- fluvstatin-glucuronide → glucuronate + trans-lactone-fluvastatin in the endoplasmic reticulum. spontaneous conversion of glucuronide to trans-lactone-fluvastatin in hepatocytes, no gene assigned. PMID 15801541, 11950779, 8104114. Closed in the default model.
- H2O + trans-lactone-fluvastatin → fluvastatin in the endoplasmic reticulum. hydrolysis of lactone to fluvastatin in hepatocytes, no gene assigned. PMID 15801541, 11950779, 8104114. Closed in the default model.
- trans-lactone-fluvastatin [endoplasmic reticulum] → trans-lactone-fluvastatin [cytosol]. TLACFVSitr, no gene assigned. Closed in the default model.
- trans-lactone-fluvastatin [cytosol] → trans-lactone-fluvastatin [extracellular]. exit of trans-lactone-fluvastatin into hepatic vein for excretion in urine, no gene assigned. PMID 8104114, 11368292. Closed in the default model.
- ATP [cytosol] + H2O [cytosol] + fluvastatin [cytosol] → ADP [cytosol] + H+ [cytosol] + Pi [cytosol] + fluvastatin [extracellular]. efflux of fluvastatin into bile for excretion into faeces, no gene assigned. Closed in the default model.
- HCO3- [cytosol] + fluvastatin [extracellular] → HCO3- [extracellular] + fluvastatin [cytosol]. uptake of fluvastatin by enterocytes, encoded by SLCO2B1. Closed in the default model.
- fluvastatin [cytosol] → fluvastatin [extracellular]. efflux of fluvastatin from enterocytes into portal blood, no gene assigned. PMID 11368292. Closed in the default model.
- fluvastatin → threo-isomer of fluvastain in the cytosol. threo isomer formation of fluvastatin, no gene assigned. PMID 8104114. Closed in the default model.
- threo-isomer of fluvastain [cytosol] → threo-isomer of fluvastain [extracellular]. exit of threo-isomer of fluvastain into hepatic vein for excretion in urine, no gene assigned. PMID 8104114, 11368292. Closed in the default model.
- fluvastatin [cytosol] → fluvastatin [peroxisome]. FVSitx, no gene assigned. Closed in the default model.
- ATP + CoA + fluvastatin → AMP + PPi + fluvastatin-CoA form in the cytosol. FVSCOAhc, no gene assigned. Closed in the default model.
- fluvastatin-CoA form [cytosol] → fluvastatin-CoA form [peroxisome]. FVSCOAitx, no gene assigned. Closed in the default model.
- 4 CoA + 2 H2O + 4 NAD+ + NADPH + 2 O2 + fluvastatin-CoA form → 4 acetyl-CoA + 3 H+ + 2 H2O2 + 4 NADH + NADP+ + des-isoproylpropionic-acid-fluvastatin-CoA in the peroxisome. beta oxidation (4 cycles) & CYP oxidation of fluvastatin-CoA to des-isoproylpropionic-acid-fluvastatin-CoA in hepatocytes (EC 1.3.3.6, 4.2.1.17, 1.1.1.35, 2.3.1.16, 1.14.13.-), encoded by ACAA1 or EHHADH or HSD17B4 or CYP2C9 or ACOX1. PMID 9804052, 8104114. Closed in the default model.
- des-isoproylpropionic-acid-fluvastatin-CoA [peroxisome] → des-isoproylpropionic-acid-fluvastatin-CoA [cytosol]. PROFVSCOAitx, no gene assigned. Closed in the default model.
- H2O + 2 SAM + des-isoproylpropionic-acid-fluvastatin-CoA → CoA + 2 H+ + 2 SAH + des-isoproylpropionic-acid-fluvastatin in the cytosol. thioesterase/ hydrolase for release of des-isoproylpropionic-acid-fluvastatin in hepatocytes, no gene assigned. PMID 9804052, 8104114. Closed in the default model.
- des-isoproylpropionic-acid-fluvastatin [cytosol] → des-isoproylpropionic-acid-fluvastatin [extracellular]. exit of des-isoproylpropionic-acid-fluvastatin into hepatic vein, no gene assigned. PMID 8104114, 11368292. Closed in the default model.
- fluvastatin [cytosol] → fluvastatin [endoplasmic reticulum]. FVSitr, no gene assigned. Closed in the default model.
- ATP [cytosol] + H2O [cytosol] + Gliclazide [cytosol] → ADP [cytosol] + H+ [cytosol] + Pi [cytosol] + Gliclazide [extracellular]. excretion of gliclazide into bile, no gene assigned. PMID 1794262. Closed in the default model.
- Gliclazide [extracellular] → Gliclazide [cytosol]. uptake of gliclazide into enterocytes, no gene assigned. PMID 18844675, 1794262. Closed in the default model.
- Gliclazide [cytosol] → Gliclazide [endoplasmic reticulum]. GLZitr, no gene assigned. Closed in the default model.
- H+ + NADPH + O2 + Gliclazide → H2O + NADP+ + Methyl-hydroxy-gliclazide in the endoplasmic reticulum. oxidation of gliclazide to methyl-hydroxy-gliclazide in hepatocytes (EC 1.14.13.-, 1.14.14.1), encoded by CYP2C18 or CYP2C9 or CYP2C19. PMID 18204476, 1794262, 17517049, 8825191, 3984386. Closed in the default model.
- Methyl-hydroxy-gliclazide [endoplasmic reticulum] → Methyl-hydroxy-gliclazide [cytosol]. MHGLZitr, no gene assigned. Closed in the default model.
- ATP [cytosol] + H2O [cytosol] + Methyl-hydroxy-gliclazide [cytosol] → ADP [cytosol] + H+ [cytosol] + Pi [cytosol] + Methyl-hydroxy-gliclazide [extracellular]. excretion of Methyl-hydroxy-gliclazide into bile, no gene assigned. PMID 1794262. Closed in the default model.
- Methyl-hydroxy-gliclazide [cytosol] → Methyl-hydroxy-gliclazide [extracellular]. excretion of Methyl-hydroxy-gliclazide into hepatic vein, no gene assigned. PMID 8825191. Closed in the default model.
- O2 + Losartan → H+ + H2O + Losartan-E3174/ losartan-M6 in the endoplasmic reticulum. oxidation of losartan to active metabolite EXP3174 (M6) in hepatocytes (EC 1.14.13.-), encoded by CYP2C9 or CYP3A4. PMID 16029066, 7736913, 1352222, 8529329, 7736926, 11408373. Closed in the default model.
- UDP-glucuronate + Losartan-E3174/ losartan-M6 → UDP + Losartan-M4 (glucuronide derivative) in the endoplasmic reticulum. glucuronidation of losartan-M6 to losartan-M4 in hepatocytes, no gene assigned. PMID 16029066, 1352222, 18378273. Closed in the default model.
- Losartan-E3174/ losartan-M6 [endoplasmic reticulum] → Losartan-E3174/ losartan-M6 [cytosol]. LST4EXPitr, no gene assigned. Closed in the default model.
- chloride [cytosol] + Losartan-E3174/ losartan-M6 [extracellular] → chloride [extracellular] + Losartan-E3174/ losartan-M6 [cytosol]. uptake of Losartan-E3174 into hepatocytes, no gene assigned. PMID 12024214. Closed in the default model.
- chloride [extracellular] + Torasemide-M1 [cytosol] → chloride [cytosol] + Torasemide-M1 [extracellular]. efflux of Torasemide-M1 into hepatic vein, no gene assigned. PMID 9474471. Closed in the default model.
- chloride [cytosol] + Losartan-N2-glucuronide / Losartan-M7 [extracellular] → chloride [extracellular] + Losartan-N2-glucuronide / Losartan-M7 [cytosol]. uptake of Losartan-N2-glucuronide / Losartan-M7 into hepatocytes, no gene assigned. PMID 12024214. Closed in the default model.
- chloride [extracellular] + Torasemide-M3 [cytosol] → chloride [cytosol] + Torasemide-M3 [extracellular]. efflux of Torasemide-M3 into hepatic vein, no gene assigned. PMID 9474471. Closed in the default model.
- chloride [cytosol] + Losartan [extracellular] → chloride [extracellular] + Losartan [cytosol]. uptake of losartan via antiport into enterocytes, no gene assigned. PMID 12024214. Closed in the default model.
- chloride [extracellular] + Torasemide-M5 [cytosol] → chloride [cytosol] + Torasemide-M5 [extracellular]. efflux of Torasemide-M5 into hepatic vein, no gene assigned. PMID 9474471. Closed in the default model.
- chloride [extracellular] + Torasemide [cytosol] → chloride [cytosol] + Torasemide [extracellular]. efflux of Torasemide into hepatic vein, no gene assigned. PMID 9474471. Closed in the default model.
- HCO3- [cytosol] + Torasemide [extracellular] → HCO3- [extracellular] + Torasemide [cytosol]. uptake of torasemide into enterocytes via antiport, no gene assigned. Closed in the default model.
- Torasemide [cytosol] → Torasemide [endoplasmic reticulum]. TMDitr, no gene assigned. Closed in the default model.
- H+ + NADPH + O2 + Torasemide → H2O + NADP+ + Torasemide-M1 in the endoplasmic reticulum. tolyl methylhydroxylation of torasemide in hepatocytes (EC 1.14.13.-), encoded by CYP2C9. PMID 7891318, 9474471, 15592327, 16969365, 19442083. Closed in the default model.
- O2 + Torasemide-M1 → H+ + H2O + Torasemide-M5 in the endoplasmic reticulum. oxidation of torasemide-M1 to M5 in hepatocytes (EC 1.14.13.-), encoded by CYP2C9. PMID 7891318, 9474471, 15592327, 16969365, 19442083. Closed in the default model.
- Torasemide-M1 [endoplasmic reticulum] → Torasemide-M1 [cytosol]. TMDM1itr, no gene assigned. Closed in the default model.
- H+ + NADPH + O2 + Torasemide → H2O + NADP+ + Torasemide-M3 in the endoplasmic reticulum. hydroxylation of torasemide to torasemide-M3 in hepatocytes, no gene assigned. PMID 7891318, 9474471, 15592327, 16969365, 19442083. Closed in the default model.
- AKG [cytosol] + Na+ [extracellular] + Torasemide [extracellular] → AKG [extracellular] + Na+ [cytosol] + Torasemide [cytosol]. uptake of torasemide into hepatocytes via OAT1, encoded by SLC22A6. PMID 15039295, 16934049, 15592327, 10919840. Closed in the default model.
- Torasemide [extracellular] → Torasemide [cytosol]. uptake of torasemide into enterocytes via diffusion, no gene assigned. Closed in the default model.
- ATP [cytosol] + H2O [cytosol] + Losartan [cytosol] → ADP [cytosol] + H+ [cytosol] + Pi [cytosol] + Losartan [extracellular]. efflux of losartan by P-gp from the enterocytes into lumen (EC 3.6.3.44), encoded by ABCB1. PMID 20103563. Closed in the default model.
- Losartan [extracellular] → Losartan [cytosol]. uptake of losartan via diffusion into enterocytes, no gene assigned. PMID 10725273, 18824524. Closed in the default model.
- Losartan [cytosol] → Losartan [endoplasmic reticulum]. LSTNitr, no gene assigned. Closed in the default model.
- UDP-glucuronate + Losartan → UDP + Losartan-N1-glucuronide in the endoplasmic reticulum. formation of losartan-N1-glucuronide in hepatocytes (EC 2.4.1.17), encoded by UGT1A10. PMID 18378273. Closed in the default model.
- H+ + NADPH + O2 + Losartan → H2O + NADP+ + Losartan-M1 in the endoplasmic reticulum. oxidation of losartan to Losartan-M1 in hepatocytes (EC 1.14.13.-), encoded by CYP2C9 or CYP3A4. PMID 16029066, 1352222, 18378273. Closed in the default model.
- H+ + NADPH + O2 + Losartan → H2O + NADP+ + Losartan-M2 in the endoplasmic reticulum. oxidation of losartan to Losartan-M2 in hepatocytes (EC 1.14.13.-), encoded by CYP2C9 or CYP3A4. PMID 16029066, 1352222, 18378273. Closed in the default model.
- H+ + NADPH + O2 + Losartan → H2O + NADP+ + Losartan-M5 in the endoplasmic reticulum. oxidation of losartan to Losartan-M5 in hepatocytes (EC 1.14.13.-), encoded by CYP2C9 or CYP3A4. PMID 16029066, 1352222, 18378273. Closed in the default model.
- UDP-glucuronate + Losartan → UDP + Losartan-N2-glucuronide / Losartan-M7 in the endoplasmic reticulum. glucuronidation of losartan to losartan-M7/Losartan-N2-glucuronide in hepatocytes (EC 2.4.1.17), encoded by UGT2B7 or UGT2B17 or UGT1A9 or UGT1A1 or UGT1A8 or UGT1A10 or UGT1A3 or UGT1A7 or UGT1A4. PMID 16029066, 1352222, 18378273. Closed in the default model.
- Losartan-N2-glucuronide / Losartan-M7 [endoplasmic reticulum] → Losartan-N2-glucuronide / Losartan-M7 [cytosol]. LSTNM7itr, no gene assigned. Closed in the default model.
- ATP + lovastatin-hydroxyacid form → AMP + PPi + lovastatin lactone form in the cytosol. reconversion of open acid form to lactone form of lovastatin, no gene assigned. PMID 11560866, 7905377, 11950779. Closed in the default model.
- H2O + lovastatin lactone form → H+ + lovastatin-hydroxyacid form in the cytosol. conversion of pro-durg lovastatin to active hydroxyacid form in hepatocytes (EC 3.1.1.2), encoded by PON3. PMID 9929499, 15772423, 1929403. Closed in the default model.
- ATP [cytosol] + H2O [cytosol] + lovastatin-hydroxyacid form [cytosol] → ADP [cytosol] + H+ [cytosol] + Pi [cytosol] + lovastatin-hydroxyacid form [extracellular]. efflux of lovastatin acid by P-gp from the enterocytes into lumen (EC 3.6.3.44), encoded by ABCB1. PMID 20103563. Closed in the default model.
- lovastatin-hydroxyacid form [cytosol] → lovastatin-hydroxyacid form [endoplasmic reticulum]. LVSTACIDitr, no gene assigned. Closed in the default model.
- H+ + NADPH + O2 + lovastatin-hydroxyacid form → H2O + NADP+ + 6'-beta-hydroxy-lovastatin-acid form in the endoplasmic reticulum. hydroxylation of lovastatin-hydroxyacid form to 6-beta-hydroxy-lovastatin-acid form (EC 1.14.13.-, 1.14.14.1), encoded by CYP3A5 or CYP2C8 or CYP3A4. PMID 15998357. Closed in the default model.
- 6'-beta-hydroxy-lovastatin-acid form [endoplasmic reticulum] → 6'-beta-hydroxy-lovastatin-acid form [cytosol]. 6HLVSTACIDitr, no gene assigned. Closed in the default model.
- H+ + NADPH + O2 + lovastatin-hydroxyacid form → 2 H2O + NADP+ + 6'-exomethylene-lovastatin-acid form in the endoplasmic reticulum. hydroxylation of lovastatin-hydroxyacid form to 6-beta-hydroxy-lovastatin-acid form (EC 1.14.13.-, 1.14.14.1), encoded by CYP3A5 or CYP2C8 or CYP3A4. PMID 15998357. Closed in the default model.
- 6'-exomethylene-lovastatin-acid form [endoplasmic reticulum] → 6'-exomethylene-lovastatin-acid form [cytosol]. 6MELVACIDitr, no gene assigned. Closed in the default model.
- ATP [cytosol] + H2O [cytosol] + lovastatin lactone form [cytosol] → ADP [cytosol] + H+ [cytosol] + Pi [cytosol] + lovastatin lactone form [extracellular]. efflux of lovastatin lactone by P-gp from the enterocytes into lumen (EC 3.6.3.44), encoded by ABCB1. PMID 20103563. Closed in the default model.
- lovastatin lactone form [extracellular] → lovastatin lactone form [cytosol]. uptake of lovastatin by enterocytes, no gene assigned. PMID 16714062. Closed in the default model.
- lovastatin lactone form [cytosol] → lovastatin lactone form [endoplasmic reticulum]. LVSTitr, no gene assigned. Closed in the default model.
- H+ + NADPH + O2 + lovastatin lactone form → H2O + NADP+ + 3''-hydroxy-lovastatin lactone form in the endoplasmic reticulum. oxidation of lovastatin to 3-hydroxy-lovastatin in hepatocytes (EC 1.14.13.-, 1.14.14.1), encoded by CYP3A5 or CYP2C8 or CYP3A4. PMID 1929403, 15998357, 11029845. Closed in the default model.
- 3''-hydroxy-lovastatin lactone form [endoplasmic reticulum] → 3''-hydroxy-lovastatin lactone form [cytosol]. 3HLVSTitr, no gene assigned. Closed in the default model.
- H+ + NADPH + O2 + lovastatin lactone form → H2O + NADP+ + 6'-beta-hydroxy-lovastatin lactone form in the endoplasmic reticulum. oxidation of lovastatin to 6-beta-hydroxy-lovastatin in hepatocytes (EC 1.14.13.-, 1.14.14.1), encoded by CYP3A5 or CYP2C8 or CYP3A4. PMID 1929403, 15998357, 11029845. Closed in the default model.
- 6'-beta-hydroxy-lovastatin lactone form [endoplasmic reticulum] → 6'-beta-hydroxy-lovastatin lactone form [cytosol]. 6HLVSTitr, no gene assigned. Closed in the default model.
- H+ + NADPH + O2 + lovastatin lactone form → 2 H2O + NADP+ + 6'-exomethylene-lovastatin lactone form in the endoplasmic reticulum. oxidation of lovastatin to 6-exomethylene-lovastatin in hepatocytes (EC 1.14.13.-, 1.14.14.1), encoded by CYP3A5 or CYP2C8 or CYP3A4. PMID 1929403, 15998357, 11029845. Closed in the default model.
- 6'-exomethylene-lovastatin lactone form [endoplasmic reticulum] → 6'-exomethylene-lovastatin lactone form [cytosol]. 6MELVSTitr, no gene assigned. Closed in the default model.
- Midazolam-glucuronide [cytosol] → Midazolam-glucuronide [extracellular]. efflux of midazolam-glucuronide into hepatic vein, no gene assigned. PMID 18256203, 7199324. Closed in the default model.
- Midazolam [extracellular] → Midazolam [cytosol]. uptake of midazolam by enterocytes, no gene assigned. PMID 17498391. Closed in the default model.
- ATP [cytosol] + H2O [cytosol] + Midazolam [cytosol] → ADP [cytosol] + H+ [cytosol] + Pi [cytosol] + Midazolam [extracellular]. efflux of midazolam by P-gp from the enterocytes into lumen (EC 3.6.3.44), encoded by ABCB1. PMID 12751631. Closed in the default model.
- Midazolam [cytosol] → Midazolam [endoplasmic reticulum]. MDZitr, no gene assigned. Closed in the default model.
- UDP-glucuronate + Midazolam → UDP + Midazolam-glucuronide in the endoplasmic reticulum. MDZGLChr, no gene assigned. Closed in the default model.
- Midazolam-glucuronide [endoplasmic reticulum] → Midazolam-glucuronide [cytosol]. MDZGLCitr, no gene assigned. Closed in the default model.
- ATP [cytosol] + H2O [cytosol] + pitavastatin [cytosol] → ADP [cytosol] + H+ [cytosol] + Pi [cytosol] + pitavastatin [extracellular]. efflux of pitavastatin by BCRP from the enterocytes into lumen, encoded by ABCG2. Closed in the default model.
- HCO3- [cytosol] + pitavastatin [extracellular] → HCO3- [extracellular] + pitavastatin [cytosol]. uptake of pitavastatin by enterocytes, encoded by SLCO1A2 or SLCO2B1. Closed in the default model.
- pitavastatin [cytosol] → pitavastatin [extracellular]. efflux of pitavastatin from enterocytes into portal blood, no gene assigned. PMID 17721009, 17657716, 17086094. Closed in the default model.
- pitavastatin [cytosol] → pitavastatin [endoplasmic reticulum]. PTVSTitr, no gene assigned. Closed in the default model.
- 2 UDP-glucuronate + pitavastatin → 2 UDP + pitavastatin-glucuronide in the endoplasmic reticulum. glucuronidation of pitavastatin in hepatocytes (EC 2.4.1.17), encoded by UGT1A6 or UGT2B7 or UGT1A1 or UGT1A3 or UGT1A4. PMID 12519692, 15801541, 11950779. Closed in the default model.
- pitavastatin-glucuronide → 2 glucuronate + pitavastatin-lactone in the endoplasmic reticulum. spontaneous conversion of glucuronide to lactone form of pitavastatin in hepatocytes, no gene assigned. PMID 12519692, 15801541, 11950779. Closed in the default model.
- 2 H2O + pitavastatin-lactone → 2 H+ + pitavastatin in the endoplasmic reticulum. hydrolysis of latone to free acid form of pitavastatin in hepatocytes (EC 3.1.1.2), encoded by PON3. PMID 12519692, 15801541, 11950779. Closed in the default model.
- H+ + NADPH + 2 O2 + pitavastatin → H2O2 + NADP+ + pitavastatin-M13 in the endoplasmic reticulum. oxidation of pitavastatin to pitavastatin-M13 in hepatocytes (EC 1.14.13.-, 1.14.14.1), encoded by CYP2C9 or CYP2C8. PMID 12519692, 10077432. Closed in the default model.
- pitavastatin-M13 [endoplasmic reticulum] → pitavastatin-M13 [cytosol]. PTVSTM13itr, no gene assigned. Closed in the default model.
- pitavastatin-M13 [cytosol] → pitavastatin-M13 [extracellular]. PTVSTM13te, no gene assigned. Closed in the default model.
- O2 + pitavastatin → 2 H2O + pitavastatin-M3 in the endoplasmic reticulum. oxidation of pitavastatin to pitavastatin-M3 in hepatocytes (EC 1.14.13.-), encoded by CYP3A4. PMID 12519692, 10077432. Closed in the default model.
- pitavastatin-lactone [endoplasmic reticulum] → pitavastatin-lactone [cytosol]. PTVSTLACitr, no gene assigned. Closed in the default model.
- pitavastatin-lactone [cytosol] → pitavastatin-lactone [extracellular]. exit of pravastatin-lactone into hepatic vein, no gene assigned. PMID 12519692, 22356292. Closed in the default model.
- ATP [cytosol] + H2O [cytosol] + pravastatin [cytosol] → ADP [cytosol] + H+ [cytosol] + Pi [cytosol] + pravastatin [extracellular]. pravastatin efflux into lumen for excretion into feces, encoded by ABCC2 or ABCG2. PMID 17177112. Closed in the default model.
- H+ [extracellular] + pravastatin [extracellular] → H+ [cytosol] + pravastatin [cytosol]. uptake of pravastatin by enterocytes via proton coupled mechanism, no gene assigned. PMID 11192473, 1680649, 11192473. Closed in the default model.
- pravastatin [cytosol] → pravastatin [extracellular]. pravastatin exit into portal blood, no gene assigned. PMID 11192473. Closed in the default model.
- HCO3- [cytosol] + pravastatin [extracellular] → HCO3- [extracellular] + pravastatin [cytosol]. uptake of pravastatin by enterocytes, encoded by SLCO2B1. PMID 12724351. Closed in the default model.
- pravastatin [cytosol] → pravastatin [endoplasmic reticulum]. PVSitr, no gene assigned. Closed in the default model.
- UDP-glucuronate + pravastatin → H+ + UDP + pravastatin glucuronide in the endoplasmic reticulum. glucuronidation of pravastatin in hepatocytes, no gene assigned. PMID 1680649, 11950779. Closed in the default model.
- pravastatin glucuronide [endoplasmic reticulum] → pravastatin glucuronide [cytosol]. PVSGLUCitr, no gene assigned. Closed in the default model.
- ATP [cytosol] + H2O [cytosol] + pravastatin glucuronide [cytosol] → ADP [cytosol] + H+ [cytosol] + Pi [cytosol] + pravastatin glucuronide [extracellular]. efflux of pravastatin glucuronide into bile, encoded by ABCC2 or ABCB11 or ABCG2. PMID 16714062, 17177112. Closed in the default model.
- pravastatin glucuronide [cytosol] → pravastatin glucuronide [extracellular]. exit of pravastatin glucuronide into hepatic vein, no gene assigned. PMID 1680649, 11192473, 9804052, 16714062, 18563955. Closed in the default model.
- 2 H+ + 2 NADPH + 2 O2 + pravastatin → H2O2 + 2 NADP+ + triol metabolite of pravastatin in the endoplasmic reticulum. formation of triol metabolite of pravastatin in hepatocytes (EC 1.14.13.-), encoded by CYP3A4. PMID 9929499, 1680649, 9804052, 11192474. Closed in the default model.
- triol metabolite of pravastatin [endoplasmic reticulum] → triol metabolite of pravastatin [cytosol]. TRIPVSitr, no gene assigned. Closed in the default model.
- ATP [cytosol] + H2O [cytosol] + triol metabolite of pravastatin [cytosol] → ADP [cytosol] + H+ [cytosol] + Pi [cytosol] + triol metabolite of pravastatin [extracellular]. efflux of triol metabolite of pravastatin into bile, encoded by ABCC2 or ABCB11 or ABCG2. PMID 16714062, 17177112. Closed in the default model.
- triol metabolite of pravastatin [cytosol] → triol metabolite of pravastatin [extracellular]. exit of triol metabolite of pravastatin into hepatic vein, no gene assigned. PMID 1680649, 11192473, 9804052, 16714062, 18563955. Closed in the default model.
- ATP [cytosol] + H2O [cytosol] + simvastatin dihydroxy acid form [cytosol] → ADP [cytosol] + H+ [cytosol] + Pi [cytosol] + simvastatin dihydroxy acid form [extracellular]. efflux of simvastatin dihydroxy acid form into bile, encoded by ABCB1. Closed in the default model.
- H2O + simvastatin-acyl-glucuronide → glucuronate + H+ + simvastatin dihydroxy acid form in the endoplasmic reticulum. beta-glucuronidation of simvastatin-acyl-glucuronide to simvastatin dihydroxy acid form (EC 3.2.1.31), encoded by GUSB. PMID 11950779.
- UDP-glucuronate + simvastatin dihydroxy acid form → UDP + simvastatin-acyl-glucuronide in the endoplasmic reticulum. glucuronidation of the open acid form of simvastatin (EC 2.4.1.17), encoded by UGT1A1 or UGT1A3. PMID 11950779.
- simvastatin-acyl-glucuronide → glucuronate + simvastatin lactone form in the endoplasmic reticulum. spontaneous conversion of glucuronide to lactone form of simvastatin, no gene assigned. PMID 11950779. Closed in the default model.
- simvastatin dihydroxy acid form [cytosol] → simvastatin dihydroxy acid form [extracellular]. efflux of simvastatin dihydroxy acid form into hepatic vein, no gene assigned. PMID 1971563. Closed in the default model.
- ATP [cytosol] + H2O [cytosol] + simvastatin lactone form [cytosol] → ADP [cytosol] + H+ [cytosol] + Pi [cytosol] + simvastatin lactone form [extracellular]. efflux of simvastatin by P-gp from the enterocytes into lumen (EC 3.6.3.44), encoded by ABCB1. PMID 15616150. Closed in the default model.
- simvastatin lactone form [extracellular] → simvastatin lactone form [cytosol]. uptake of simvastatin by enterocytes, no gene assigned. PMID 16714062. Closed in the default model.
- H2O + simvastatin lactone form → H+ + simvastatin dihydroxy acid form in the cytosol. conversion of simvastatin pro-drug to active form (EC 3.1.1.2), encoded by PON3. PMID 1976071, 9321523, 1971563, 11950779. Closed in the default model.
- ATP + simvastatin dihydroxy acid form → AMP + PPi + simvastatin lactone form in the cytosol. conversion of open acid form to lactone form of simvastatin, no gene assigned. PMID 11950779. Closed in the default model.
- simvastatin lactone form [cytosol] → simvastatin lactone form [endoplasmic reticulum]. SMVitr, no gene assigned. Closed in the default model.
- simvastatin dihydroxy acid form [cytosol] → simvastatin dihydroxy acid form [endoplasmic reticulum]. SMVACIDitr, no gene assigned. Closed in the default model.
- HCO3- [cytosol] + simvastatin lactone form [extracellular] → HCO3- [extracellular] + simvastatin lactone form [cytosol]. uptake of simvastatin by hepatocytes, encoded by SLCO1B1. PMID 21245207, 19785645, 21942630. Closed in the default model.
- Tacrolimus [extracellular] → Tacrolimus [cytosol]. uptake of tacrolimus by enterocytes, no gene assigned. PMID 12676880. Closed in the default model.
- ATP [cytosol] + H2O [cytosol] + Tacrolimus [cytosol] → ADP [cytosol] + H+ [cytosol] + Pi [cytosol] + Tacrolimus [extracellular]. efflux of tacrolimus into intestinal lumen by P-gp, encoded by ABCB1. Closed in the default model.
- Tacrolimus [cytosol] → Tacrolimus [endoplasmic reticulum]. TACRitr, no gene assigned. Closed in the default model.

Subsystem: Drug metabolism